SRR9275034.asm1 (Gibbons-Lab/2021_microbiome_course_data): Folate Metabolism
Organism: an organism or community that the file does not name
13 reactions and 12 genes.
The model file names no subsystems; reactions are grouped by the subsystem or pathway that their identifiers have in BiGG, VMH, KEGG or MetaCyc, so a group may be only a fragment of its pathway.

- Folate + Nicotinamide adenine dinucleotide phosphate - reduced + H+ => 7,8-Dihydrofolate + Nicotinamide adenine dinucleotide phosphate in the cytosol. Folate reductase (EC 1.5.1.3), encoded by k141_34_2.
- ATP + Formate + 5,6,7,8-Tetrahydrofolate => 10-Formyltetrahydrofolate + ADP + Phosphate in the cytosol. Formate-tetrahydrofolate ligase (EC 6.3.4.3), encoded by k141_35_19 or k141_43_19.
- H2O + 5,10-Methenyltetrahydrofolate <=> 10-Formyltetrahydrofolate + H+ in the cytosol. Methenyltetrahydrofolate cyclohydrolase (EC 1.5.1.15, 3.5.4.9), encoded by k141_35_19 or k141_43_19.
- Glycine + Nicotinamide adenine dinucleotide + 5,6,7,8-Tetrahydrofolate => CO2 + 5,10-Methylenetetrahydrofolate + Nicotinamide adenine dinucleotide - reduced + Ammonium in the cytosol. Glycine Cleavage System (EC 1.4.4.2, 1.8.1.4, 2.1.2.10), encoded by k141_42_18 or (k141_42_18 and k141_52_29).
- 5,10-Methylenetetrahydrofolate + Nicotinamide adenine dinucleotide phosphate <=> 5,10-Methenyltetrahydrofolate + Nicotinamide adenine dinucleotide phosphate - reduced in the cytosol. Methylenetetrahydrofolate dehydrogenase (NADP) (EC 1.5.1.5), encoded by k141_35_19 or k141_43_19.
- H2O + 5,10-Methenyltetrahydrofolate => 10-Formyltetrahydrofolate + H+ in the cytosol. Methenyltetrahydrofolate cyclohydrolase (EC 1.5.1.15, 3.5.4.9), encoded by k141_43_19.
- H2O + 5,10-Methenyltetrahydrofolate => 5-Formyltetrahydrofolate + H+ in the cytosol. Tetrahydrofolate aminomethyltransferase (EC 2.1.2.10), encoded by k141_52_82.
- 5-Formyltetrahydrofolate + ATP => ADP + 5,10-Methenyltetrahydrofolate + Phosphate in the cytosol. 5 formethyltetrahydrofolate cyclo ligase (EC 6.3.3.2), encoded by k141_35_141.
- 5,10-Methylenetetrahydrofolate + Nicotinamide adenine dinucleotide => 5,10-Methenyltetrahydrofolate + Nicotinamide adenine dinucleotide - reduced in the cytosol. Methylenetetrahydrofolate dehydrogenase  NAD (EC 1.5.1.15), encoded by k141_43_19.
- 2 H+ + 5,10-Methylenetetrahydrofolate + Nicotinamide adenine dinucleotide - reduced => 5-Methyltetrahydrofolate + Nicotinamide adenine dinucleotide in the cytosol. 5,10-methylenetetrahydrofolate reductase (NADH) (EC 1.5.1.20), encoded by k141_43_108.
- 2 H+ + 5,10-Methylenetetrahydrofolate + Nicotinamide adenine dinucleotide phosphate - reduced => 5-Methyltetrahydrofolate + Nicotinamide adenine dinucleotide phosphate in the cytosol. 5 10 methylenetetrahydrofolatereductase  NADPH (EC 1.5.1.20), encoded by k141_40_228 or k141_43_108.
- 2 Amino 4 hydroxy 6 hydroxymethyl 7 8 dihydropteridine + ATP => 2 Amino 4 hydroxy 6 hydroxymethyl 7 8 dihydropteridine diphosphate + AMP + H+ in the cytosol. 2-amino-4-hydroxy-6-hydroxymethyldihydropteridine diphosphokinase, encoded by k141_34_13 or k141_34_15.
- 2 Amino 4 hydroxy 6 hydroxymethyl 7 8 dihydropteridine diphosphate + 4-Aminobenzoate => Dihydropteroate + Diphosphate in the cytosol. Dihydropteroate synthase (EC 2.5.1.15), encoded by k141_34_14.

Genes: k141_34_14, k141_34_2, k141_35_141, k141_35_19, k141_43_19, k141_42_18, k141_52_29, k141_34_13, k141_34_15, k141_43_108, k141_40_228, k141_52_82